Nitrogen metabolism in Saccharomyces cerevisiae S288C
Subsystem of The Consensus Genome-Scale Metabolic Model of Yeast (hongzhonglu/digital_cell_course), a genome-scale metabolic model of Saccharomyces cerevisiae S288C. It holds 7 reactions and 3 genes.

1. bicarbonate formation
   CO2 + H2O <=> bicarbonate + H+  (mitochondrion)

2. bicarbonate formation
   CO2 + H2O <=> bicarbonate + H+  (nucleus)

3. bicarbonate formation
   CO2 + H2O <=> bicarbonate + H+  (cytoplasm)
   Genes: NCE103 [YNL036W]

4. bicarbonate formation
   CO2 + H2O <=> bicarbonate + H+  (extracellular)

5. nitric oxide, NADH2:oxygen oxidoreductase, EC 1.14.12.17
   NADH + 2 oxygen + 2 nitric oxide => H+ + NAD + 2 nitrate  (cytoplasm)
   Genes: YHB1 [YGR234W]
   Note: added after new annotation (PR #142) | MetaNetX ID curated (PR #220) | KEGG ID curated (PR #220)

6. nitric oxide, NADPH2:oxygen oxidoreductase, EC 1.14.12.17
   NADPH + 2 oxygen + 2 nitric oxide => H+ + NADP(+) + 2 nitrate  (cytoplasm)
   Genes: YHB1 [YGR234W]
   Note: added after new annotation (PR #142)

7. ethylnitronate:oxygen 2-oxidoreductase (nitrite-forming), EC 1.13.12.16
   FMNH2 + oxygen + Ethylnitronate <=> acetaldehyde + FMN + 2 H+ + H2O + Nitrite  (cytoplasm)
   Genes: YJR149W
   Note: added after new annotation (PR #142)